Treponema pallidum subsp. pallidum str. Nichols SEED model (ModelSEED/ProjectNotebooks): Proline Synthesis
Organism: Treponema pallidum subsp. pallidum str. Nichols
4 reactions and 3 genes.

reaction | equation | compartment | EC | gene rule | PMID
ATP:L-glutamate 5-phosphotransferase | ATP + L-Glutamate + H+ ⇌ ADP + L-Glutamyl 5-phosphate | cytosol | 2.7.2.11 | peg.350 | -
L-Glutamate-5-semialdehyde:NADP+ 5-oxidoreductase (phosphorylationg) | NADPH + L-Glutamyl 5-phosphate → NADP + Phosphate + L-Glutamate5-semialdehyde | cytosol | 1.2.1.41 | peg.349 | -
L-Proline:NAD+ 5-oxidoreductase | NAD + L-Proline ⇌ NADH + H+ + 1-Pyrroline-5-carboxylate | cytosol | 1.5.1.2 | peg.793 | -
L-Proline:NADP+ 5-oxidoreductase | NADP + L-Proline ⇌ NADPH + H+ + 1-Pyrroline-5-carboxylate | cytosol | 1.5.1.2 | peg.793 | -

Genes: peg.350, peg.349, peg.793